One subsystem of MD3_refined (SystemsBioinformatics/pub-data), a genome-scale metabolic model of Lactiplantibacillus plantarum WCFS1: 237 reactions and 119 genes (part 1 of 2).

- Acetaldehyde + H2O + NADP+ -> Acetate + 2 H+ + NADPH in the cytosol. Aldehyde dehydrogenase (acetaldehyde, NADP) (EC 1.2.1.-, 1.2.1.4, 1.2.1.5), encoded by lp_1668 or lp_3045.
- 3-hydroxycinnamic acid [periplasm] + H+ [periplasm] <-> 3-hydroxycinnamic acid [cytosol] + H+ [cytosol]. 3-hydroxycinnamic acid transport via proton symport, reversible (periplasm), encoded by lp_2514.
- H+ [periplasm] + Sodium [cytosol] -> H+ [cytosol] + Sodium [periplasm]. Sodium transport out via proton antiport (cytoplasm to periplasm), encoded by lp_0455.
- 6,7-Dihydropteridine + 3 H+ + NADH -> NAD+ + 5,6,7,8-tetrahydropteridine in the cytosol. Dihydropteridine reductase (NADH) (EC 1.5.1.34), no gene assigned.
- Phosphoenolpyruvate [cytosol] + Sucrose [periplasm] -> Pyruvate [cytosol] + Sucrose 6-phosphate [cytosol]. Sucrose transport via PEP:Pyr  (periplasm), encoded by lp_3520.
- CoA + 2 Flavodoxin semi oxidized + Pyruvate <-> Acetyl-CoA + CO2 + 2 Flavodoxin reduced + H+ in the cytosol. Pyruvate synthase, no gene assigned.
- Acyl carrier protein + Acetyl-CoA <-> Acetyl-ACP + CoA in the cytosol. Acetyl-CoA ACP transacylase (EC 2.3.1.-, 2.3.1.179, 2.3.1.180, 2.3.1.38, 2.3.1.41, 2.3.1.85, 2.3.1.86), encoded by lp_1629.
- Acetyl-CoA + L-Methionine <-> N-Acetylmethionine + CoA + H+ in the cytosol. L-amino acid N-acyltransferase, encoded by lp_3187.
- Acetyl-CoA + Maltose -> Acetyl-maltose + CoA in the cytosol. Maltose O-acetyltransferase (EC 2.3.1.79), encoded by lp_2861.
- Acetyl-CoA + D-Glucose <-> 6-Acetyl-D-glucose + CoA in the cytosol. D-glucose O-acetyltransferase (EC 2.3.1.79), encoded by lp_3553.
- 2 Flavodoxin reduced + GTP + 2 H+ -> DGTP + 2 Flavodoxin semi oxidized + H2O in the cytosol. Ribonucleoside-triphosphate reductase (GTP) (flavodoxin), no gene assigned.
- 2 Flavodoxin semi oxidized + NADPH -> 2 Flavodoxin reduced + H+ + NADP+ in the cytosol. Flavodoxin reductase (NADPH), no gene assigned.
- 2 Flavodoxin reduced + 2 H+ + UTP -> DUTP + 2 Flavodoxin semi oxidized + H2O in the cytosol. Ribonucleoside-triphosphate reductase (UTP) (flavodoxin), encoded by lp_2931.
- ATP + 2 Flavodoxin reduced + 2 H+ -> DATP + 2 Flavodoxin semi oxidized + H2O in the cytosol. Ribonucleoside-triphosphate reductase (ATP) (flavodoxin), no gene assigned.
- CTP + 2 Flavodoxin reduced + 2 H+ -> DCTP + 2 Flavodoxin semi oxidized + H2O in the cytosol. Ribonucleoside-triphosphate reductase (CTP) (flavodoxin), no gene assigned.
- 2-C-methyl-D-erythritol 2,4-cyclodiphosphate + 2 Flavodoxin reduced + H+ -> 2 Flavodoxin semi oxidized + 1-hydroxy-2-methyl-2-(E)-butenyl 4-diphosphate + H2O in the cytosol. 2C-methyl-D-erythritol 2,4 cyclodiphosphate dehydratase, no gene assigned.
- H2O + Pyridoxal 5'-phosphate -> Phosphate + Pyridoxal in the cytosol. Pyridoxal 5-phosphate phosphatase (EC 3.1.3.74), encoded by lp_2787 or lp_0026 or lp_2235.
- Phosphoenolpyruvate [cytosol] + Trehalose [periplasm] -> Pyruvate [cytosol] + Alpha,alpha'-Trehalose 6-phosphate [cytosol]. Trehalose transport via PEP:Pyr PTS (periplasm) (EC 2.7.1.69), encoded by lp_3520.
- FMN + H2O -> Phosphate + Riboflavin in the cytosol. Acid phosphatase (FMN) (EC 3.1.3.102, 3.1.3.2), encoded by lp_2787.
- H+ [periplasm] + Lactose [cytosol] -> H+ [cytosol] + Lactose [periplasm]. Lactose transport via proton aniport (periplasm), no gene assigned.
- NAD+ + Quinate -> 3-Dehydroquinate + 2 H+ + NADH in the cytosol. Quinate dehydrogenase (EC 1.1.1.24, 1.1.1.282), encoded by lp_3494.
- 3-Dehydroshikimate + H+ + NADPH <-> NADP+ + Shikimate in the cytosol. Shikimate dehydrogenase (EC 1.1.1.25, 1.1.1.282), encoded by lp_3494.
- O16 antigen undecaprenyl diphosphate [cytosol] -> O16 antigen undecaprenyl diphosphate [periplasm]. O16 antigen (flippase, cytoplasm to periplasm), encoded by lp_1179.
- CTP + H2O -> CDP + H+ + Phosphate in the cytosol. Nucleoside-triphosphatase (CTP) (EC 3.6.1.15, 3.6.1.5), encoded by lp_1620.
- CDP + Reduced thioredoxin -> DCDP + H2O + Oxidized thioredoxin in the cytosol. Ribonucleoside-diphosphate reductase (CDP) (EC 1.17.4.1), encoded by lp_2270.
- H+ + NADPH + Oxidized thioredoxin -> NADP+ + Reduced thioredoxin in the cytosol. Thioredoxin reductase (NADPH) (EC 1.6.4.5, 1.8.1.9), encoded by lp_0761 or lp_2585.
- L-methionine-R-sulfoxide + Reduced thioredoxin -> H2O + L-Methionine + Oxidized thioredoxin in the cytosol. L-methionine-R-sulfoxide reductase (EC 1.8.4.11, 1.8.4.13, 1.8.4.14), encoded by lp_2270.
- 3'-Phosphoadenylyl sulfate + Reduced thioredoxin -> 2 H+ + Adenosine 3',5'-bisphosphate + Sulfite + Oxidized thioredoxin in the cytosol. Phosphoadenylyl-sulfate reductase (thioredoxin) (EC 1.8.4.8), encoded by lp_2270.
- ADP + Reduced thioredoxin -> DADP + H2O + Oxidized thioredoxin in the cytosol. Ribonucleoside-diphosphate reductase (ADP) (EC 1.17.4.1), encoded by lp_2270.
- Fused thiol:disulfide interchange protein (oxidized) + Reduced thioredoxin -> Fused thiol:disulfide interchange protein (reduced) + Oxidized thioredoxin in the cytosol. DsbD reductase, encoded by lp_2270.
- L-Methionine Sulfoxide + Reduced thioredoxin -> H2O + L-Methionine + Oxidized thioredoxin in the cytosol. L-methionine-S-oxide reductase (EC 1.8.4.11, 1.8.4.13, 1.8.4.14), encoded by lp_2270.
- Reduced thioredoxin + UDP -> DUDP + H2O + Oxidized thioredoxin in the cytosol. Ribonucleoside-diphosphate reductase (UDP) (EC 1.17.4.1), encoded by lp_2270.
- Hydrogen peroxide + Reduced thioredoxin -> 2 H2O + Oxidized thioredoxin in the cytosol. Hydrogen peroxide reductase (thioredoxin) (EC 1.11.1.16), encoded by lp_2270.
- GDP + Reduced thioredoxin -> DGDP + H2O + Oxidized thioredoxin in the cytosol. Ribonucleoside-diphosphate reductase (GDP) (EC 1.17.4.1), encoded by lp_0692 and lp_0693.
- H2O + ITP -> H+ + IDP + Phosphate in the cytosol. Nucleoside-triphosphatase (ITP) (EC 3.6.1.-, 3.6.1.5), encoded by lp_1620.
- H2O + UMP -> Phosphate + Uridine in the cytosol. 5'-nucleotidase (UMP) (EC 3.1.3.5), encoded by lp_2235.
- H2O + Uridine -> D-Ribose + Uracil in the cytosol. Uridine hydrolase (EC 3.2.2.3), encoded by lp_3615 or lp_0363.
- AMP + H2O -> Adenosine + Phosphate in the cytosol. 5'-nucleotidase (AMP) (EC 3.1.3.5), encoded by lp_2235.
- Adenosine + H2O -> Adenine + D-Ribose in the cytosol. Adenosine hydrolase (EC 3.2.2.1, 3.2.2.7, 3.2.2.8), encoded by lp_0363.
- Adenine [periplasm] + H+ [periplasm] <-> Adenine [cytosol] + H+ [cytosol]. Adenine transport via proton symport (reversible) (periplasm), encoded by lp_0848.
- S-Formylglutathione + H2O -> Formate + Reduced glutathione + H+ in the cytosol. S-Formylglutathione hydralase (EC 3.1.2.12), encoded by lp_3505.
- DITP(4-) + H2O -> DIMP C10H12N4O7P + H+ + Diphosphate in the cytosol. Nucleoside triphosphate pyrophosphorylase (ditp) (EC 3.6.1.-, 3.6.1.66), encoded by lp_2267.
- H2O + UDP-N-acetylmuramoyl-L-alanyl-D-gamma-glutamyl-meso-2,6-diaminopimelate-D-alanine -> D-Alanine + UDP-N-acetylmuramoyl-L-alanyl-D-gamma-glutamyl-meso-2,6-diaminopimelate in the cytosol. UDP-N-acetylmuramoyl-L-alanyl-D-gamma-glutamyl-meso-2,6-diaminopimelate-D-alanine L,D-carboxypeptidase, encoded by lp_1768.
- NADP+ + Quinate -> 3-Dehydroquinate + 2 H+ + NADPH in the cytosol. Quinate dehydrogenase (NADP), encoded by lp_3494.
- H2O + 2(alpha-D-Mannosyl-6-phosphate)-D-glycerate -> (R)-Glycerate + D-Mannose 6-phosphate in the cytosol. 2-O-alpha-mannosyl-6-phosphate-D-glycerate hydrolase (EC 3.2.1.170), encoded by lp_3631.
- H2O + D-Mannose 6-phosphate -> D-Mannose + Phosphate in the cytosol. Mannose 6-phosphate phosphatase, encoded by lp_0395 or lp_3078 or lp_0026 or lp_0475.
- 2',3'-Cyclic UMP + H2O -> 3 UMP + H+ in the periplasm. 2',3'-cyclic-nucleotide phosphodiesterase (UMP) (periplasm) (EC 3.1.4.16), encoded by lp_3400.
- 3 UMP + H2O -> Phosphate + Uridine in the periplasm. 3'-nucleotidase (UMP) (periplasm) (EC 3.1.3.6), encoded by lp_3400.
- L-Ascorbate [periplasm] + Phosphoenolpyruvate [cytosol] -> L-ascorbate-6-phosphate [cytosol] + Pyruvate [cytosol]. L-ascorbate transport via PEP:Pyr PTS (periplasm), encoded by lp_3136.
- D-Carnitine [periplasm] + H+ [periplasm] <-> D-Carnitine [cytosol] + H+ [cytosol]. D-carnitine outward transport (H+ antiport), encoded by lp_3392.
- 1,6-anhydrous-N-Acetylmuramyl-tetrapeptide + H2O -> D-Alanine + 1,6-anhydrous-N-Acetylmuramyl-tripeptide in the cytosol. Anhydrous-N-Acetylmuramyl-tetrapeptide L,D-carboxypeptidase, encoded by lp_1768.
- 2 Deoxy D glucose 6 phosphate + H2O -> 2 Deoxy D glucose + Phosphate in the cytosol. 2 deoxyglucose 6 phosphatase (EC 3.1.3.68), encoded by lp_0026 or lp_3078 or lp_2787.
- 3-(3-hydroxy-phenyl)propionate [periplasm] + H+ [periplasm] <-> 3-(3-hydroxy-phenyl)propionate [cytosol] + H+ [cytosol]. 3-(3-hydroxyphenyl)propionate transport via proton symport, reversible (periplasm), encoded by lp_2514.
- Poly-?-1,6-N-acetyl-D-glucosamine + UDP <-> UDP-N-acetyl-D-glucosamine in the cytosol. Poly-?-1,6-N-acetyl-D-glucosamine synthase, encoded by lp_1524.
- (R)-3-Hydroxytetradecanoyl-[acyl-carrier protein] + UDP-N-acetyl-D-glucosamine <-> Acyl carrier protein + UDP-3-O-(3-hydroxytetradecanoyl)-N-acetylglucosamine in the cytosol. UDP-N-acetylglucosamine acyltransferase (EC 2.3.1.129), encoded by lp_1629.
- Acyl carrier protein + ATP + Decanoate (n-C10:0) -> AMP + Decanoyl-ACP (n-C10:0ACP) + Diphosphate in the cytosol. Acyl-[acyl-carrier-protein] synthetase  (n-C10:0) (EC 6.2.1.20), encoded by lp_1629.
- Acyl carrier protein + ATP + Dodecanoate (n-C12:0) -> AMP + Dodecanoyl-ACP (n-C12:0ACP) + Diphosphate in the cytosol. Acyl-[acyl-carrier-protein] synthetase  (n-C12:0) (EC 6.2.1.), encoded by lp_1629.
- Dodecanoyl-ACP (n-C12:0ACP) + Glycerol 3-phosphate -> 1-dodecanoyl-sn-glycerol 3-phosphate + Acyl carrier protein in the cytosol. Glycerol-3-phosphate acyltransferase (C12:0) (EC 2.3.1.15), encoded by lp_1629.
- Acyl carrier protein + ATP + Octadecanoate (n-C18:0) -> AMP + Octadecanoyl-ACP (n-C18:0ACP) + Diphosphate in the cytosol. Acyl-[acyl-carrier-protein] synthetase  (n-C18:0) (EC 6.2.1.20), encoded by lp_1629.
- H+ + Octadecanoyl-ACP (n-C18:0ACP) + Phosphate -> Acyl carrier protein + Octadecanoyl-phosphate (n-C18:0) in the cytosol. Acyl-(acyl carrier protein):phosphate acyltransferase (C18:0), encoded by lp_1629.
- Acyl carrier protein + ATP + Octadecenoate (n-C18:1) -> AMP + Cis-octadec-11-enoyl-[acyl-carrier protein] (n-C18:1) + Diphosphate in the cytosol. Acyl-[acyl-carrier-protein] synthetase  (n-C18:1), encoded by lp_1629.
- Glycerol 3-phosphate + Cis-octadec-11-enoyl-[acyl-carrier protein] (n-C18:1) -> 1-octadec-11-enoyl-sn-glycerol 3-phosphate + Acyl carrier protein in the cytosol. Glycerol-3-phosphate acyltransferase (C18:1) (EC 2.3.1.15), encoded by lp_1629.
- Acyl carrier protein + ATP + Hexadecenoate (n-C16:1) -> AMP + Cis-hexadec-9-enoyl-[acyl-carrier protein] (n-C16:1) + Diphosphate in the cytosol. Acyl-[acyl-carrier-protein] synthetase  (n-C16:1), encoded by lp_1629.
- Glycerol 3-phosphate + Cis-hexadec-9-enoyl-[acyl-carrier protein] (n-C16:1) -> 1-hexadec-9-enoyl-sn-glycerol 3-phosphate + Acyl carrier protein in the cytosol. Glycerol-3-phosphate acyltransferase (C16:1) (EC 2.3.1.15), encoded by lp_1842.
- Acyl carrier protein + ATP + Tetradecenoate (n-C14:1) -> AMP + Diphosphate + Cis-tetradec-7-enoyl-[acyl-carrier protein] (n-C14:1) in the cytosol. Acyl-[acyl-carrier-protein] synthetase  (n-C14:1) (EC 6.2.1.20), encoded by lp_1629.
- H+ + Phosphate + Cis-tetradec-7-enoyl-[acyl-carrier protein] (n-C14:1) -> Acyl carrier protein + Tetradecanoyl-phosphate (n-C14:1) in the cytosol. Acyl-(acyl carrier protein):phosphate acyltransferase (C14:1), encoded by lp_1629.
- Acyl carrier protein + ATP + Tetradecanoate (n-C14:0) -> AMP + Myristoyl-ACP (n-C14:0ACP) + Diphosphate in the cytosol. Acyl-[acyl-carrier-protein] synthetase (n-C14:0) (EC 6.2.1.20), encoded by lp_1629.
- H+ + Myristoyl-ACP (n-C14:0ACP) + Phosphate -> Acyl carrier protein + Tetradecanoyl-phosphate (n-C14:0) in the cytosol. Acyl-(acyl carrier protein):phosphate acyltransferase (C14:0), encoded by lp_1629.
- Acyl carrier protein + ATP + Hexadecanoate (n-C16:0) -> AMP + Palmitoyl-ACP (n-C16:0ACP) + Diphosphate in the cytosol. Acyl-[acyl-carrier-protein] synthetase  (n-C16:0) (EC 6.2.1.20), encoded by lp_1629.
- Glycerol 3-phosphate + Palmitoyl-ACP (n-C16:0ACP) -> 1-hexadecanoyl-sn-glycerol 3-phosphate + Acyl carrier protein in the cytosol. Glycerol-3-phosphate acyltransferase (C16:0) (EC 2.3.1.15), encoded by lp_1842.
- Acyl carrier protein + Malonyl CoA <-> CoA + Malonyl-[acyl-carrier protein] in the cytosol. Malonyl-CoA-ACP transacylase (EC 2.3.1.-, 2.3.1.0, 2.3.1.39, 2.3.1.85, 2.3.1.86), encoded by lp_1672.
- Acyl carrier protein + ATP + Octanoate (n-C8:0) -> AMP + Octanoyl-ACP (n-C8:0ACP) + Diphosphate in the cytosol. Acyl-[acyl-carrier-protein] synthetase  (n-C8:0) (EC 6.2.1.), encoded by lp_1629.
- H+ + Palmitoyl-ACP (n-C16:0ACP) + Phosphate -> Acyl carrier protein + Hexadecanoyl-phosphate (n-C16:0) in the cytosol. Acyl-(acyl carrier protein):phosphate acyltransferase (C16:0), encoded by lp_1629.
- H2O + Hexadecanoyl-phosphate (n-C16:0) -> 2 H+ + Hexadecanoate (n-C16:0) + Phosphate in the cytosol. Acylphosphatase (C16:0), encoded by lp_1554.
- H2O + Tetradecanoyl-phosphate (n-C14:0) -> 2 H+ + Phosphate + Tetradecanoate (n-C14:0) in the cytosol. Acylphosphatase (C14:0), encoded by lp_1554.
- Glycerol 3-phosphate + Myristoyl-ACP (n-C14:0ACP) -> 1-tetradecanoyl-sn-glycerol 3-phosphate + Acyl carrier protein in the cytosol. Glycerol-3-phosphate acyltransferase (C14:0) (EC 2.3.1.15), encoded by lp_1629.
- H2O + Tetradecanoyl-phosphate (n-C14:1) -> 2 H+ + Phosphate + Tetradecenoate (n-C14:1) in the cytosol. Acylphosphatase (C14:1), encoded by lp_1554.
- Glycerol 3-phosphate + Cis-tetradec-7-enoyl-[acyl-carrier protein] (n-C14:1) -> 1-tetradec-7-enoyl-sn-glycerol 3-phosphate + Acyl carrier protein in the cytosol. Glycerol-3-phosphate acyltransferase (C14:1) (EC 2.3.1.15), encoded by lp_1629.
- H+ + Cis-hexadec-9-enoyl-[acyl-carrier protein] (n-C16:1) + Phosphate -> Acyl carrier protein + Hexadecanoyl-phosphate (n-C16:1) in the cytosol. Acyl-(acyl carrier protein):phosphate acyltransferase (C16:1), encoded by lp_1629.
- H2O + Hexadecanoyl-phosphate (n-C16:1) -> 2 H+ + Hexadecenoate (n-C16:1) + Phosphate in the cytosol. Acylphosphatase (C16:1), encoded by lp_1554.
- H+ + Cis-octadec-11-enoyl-[acyl-carrier protein] (n-C18:1) + Phosphate -> Acyl carrier protein + Octadecanoyl-phosphate (n-C18:1) in the cytosol. Acyl-(acyl carrier protein):phosphate acyltransferase (C18:1), encoded by lp_1629.
- H2O + Octadecanoyl-phosphate (n-C18:1) -> 2 H+ + Octadecenoate (n-C18:1) + Phosphate in the cytosol. Acylphosphatase (C18:1), encoded by lp_1554.
- H2O + Octadecanoyl-phosphate (n-C18:0) -> 2 H+ + Octadecanoate (n-C18:0) + Phosphate in the cytosol. Acylphosphatase (C18:0), encoded by lp_1554.
- Glycerol 3-phosphate + Octadecanoyl-ACP (n-C18:0ACP) -> 1-octadecanoyl-sn-glycerol 3-phosphate + Acyl carrier protein in the cytosol. Glycerol-3-phosphate acyltransferase (C18:0) (EC 2.3.1.15), encoded by lp_1842.
- Dodecanoyl-ACP (n-C12:0ACP) + H+ + Phosphate -> Acyl carrier protein + Dodecanoly-phosphate (n-C12:0) in the cytosol. Acyl-(acyl carrier protein):phosphate acyltransferase (C12:0), encoded by lp_1629.
- Dodecanoly-phosphate (n-C12:0) + H2O -> Dodecanoate (n-C12:0) + 2 H+ + Phosphate in the cytosol. Acylphosphatase (C12:0), encoded by lp_1554.
- N-Acetyl-D-glucosamine [periplasm] + Phosphoenolpyruvate [cytosol] -> N-Acetyl-D-glucosamine 6-phosphate [cytosol] + Pyruvate [cytosol]. N-Acetyl-D-glucosamine transport via PEP:Pyr PTS  (periplasm), encoded by lp_2531 or lp_3520.
- Trans-Cinnamate + H+ + NADH + O2 -> Cis-3-(3-carboxyethenyl)-3,5-cyclohexadiene-1,2-diol + NAD+ in the cytosol. Cinnamate dioxygenase (EC 1.14.12.19), encoded by lp_3572.
- H2O + Xanthosine -> D-Ribose + Xanthine in the cytosol. Xanthosine hydrolase (EC 3.2.2.1), encoded by lp_0363.
- Galactitol [periplasm] + Phosphoenolpyruvate [cytosol] -> Galactitol 1-phosphate [cytosol] + Pyruvate [cytosol]. Galactitol transport via PEP:Pyr PTS (periplasm), encoded by lp_3548 and lp_3547.
- L-alanine-L-glutamate [periplasm] + H+ [periplasm] -> L-alanine-L-glutamate [cytosol] + H+ [cytosol]. L-alanyl-L-glutamate transport in via proton symport (periplasm), encoded by lp_0551.
- L-Homocysteine + S-Methyl-L-methionine -> H+ + 2 L-Methionine in the cytosol. Homocysteine Methyltransferase (EC 2.1.1.10), encoded by lp_1298.
- Fluoride [cytosol] -> Fluoride [periplasm]. F- efflux transport, encoded by lp_0213.
- H2O + Two linked disacharide pentapeptide and tripeptide murein units (uncrosslinked, middle of chain) -> D-Alanine + Two linked disacharide tetrapeptide and tripeptide murein units (uncrosslinked, middle of chain) in the periplasm. Murein D,D-carboxypeptidase (murein5p3p) (periplasm) (EC 3.4.16.4), encoded by lp_1171 or lp_3189 or lp_3312.
- Two linked disacharide tetrapeptide and tripeptide murein units (uncrosslinked, middle of chain) -> N-Acetyl-D-glucosamine(anhydrous)N-Acetylmuramyl-tripeptide + N-Acetyl-D-glucosamine(anhydrous)N-Acetylmuramyl-tetrapeptide in the periplasm. Murein lytic transglycosylase (murein4p3p) (periplasm), encoded by lp_1561.
- N-Acetyl-D-glucosamine(anhydrous)N-Acetylmuramyl-tripeptide + H2O -> L-alanine-D-glutamate-meso-2,6-diaminoheptanedioate + N-Acetyl-D-glucosamine(anhydrous)N-Acetylmuramic acid in the periplasm. N-Acetyl-D-glucosamine(anhydrous)N-Acetylmuramyl-tripeptide amidase (periplasm), encoded by lp_1982.
- N-Acetyl-D-glucosamine(anhydrous)N-Acetylmuramyl-tetrapeptide + H2O -> L-alanine-D-glutamate-meso-2,6-diaminoheptanedioate-D-alanine + N-Acetyl-D-glucosamine(anhydrous)N-Acetylmuramic acid in the periplasm. N-Acetyl-D-glucosamine(anhydrous)N-Acetylmuramyl-tetrapeptide amidase (periplasm), encoded by lp_1982.
- L-Aspartate [periplasm] + ATP [cytosol] + H2O [cytosol] -> ADP [cytosol] + L-Aspartate [cytosol] + H+ [cytosol] + Phosphate [cytosol]. L-aspartate transport via ABC system (periplasm) (EC 3.6.3.21), encoded by lp_0878.
- L-Aspartate + ATP + Ammonium -> AMP + L-Asparagine + H+ + Diphosphate in the cytosol. Asparagine synthetase (EC 6.3.1.1, 6.3.5.4), encoded by lp_0957.
- (2R,4S)-2-methyl-2,3,3,4-tetrahydroxytetrahydrofuran [cytosol] -> (2R,4S)-2-methyl-2,3,3,4-tetrahydroxytetrahydrofuran [periplasm]. Quorum signal AI-2 exporter, encoded by lp_1247.
- 2',3'-Cyclic CMP + H2O -> 3 CMP + H+ in the periplasm. 2',3'-cyclic-nucleotide phosphodiesterase (CMP) (periplasm) (EC 3.1.4.16), encoded by lp_3400.
- 3 CMP + H2O -> Cytidine + Phosphate in the periplasm. 3'-nucleotidase (CMP) (periplasm) (EC 3.1.3.6), encoded by lp_3400.
- H2O + Isoprimeverose -> D-Glucose + D-Xylose in the cytosol. ?-D-xyloside xylohydrolase, encoded by lp_3534.
- H+ [periplasm] + Putrescine [periplasm] -> H+ [cytosol] + Putrescine [cytosol]. Putrescine transport in via proton symport, encoded by lp_2920.
- H2O + XTP -> H+ + Diphosphate + Xanthosine 5'-phosphate in the cytosol. Nucleoside triphosphate pyrophosphorylase (xtp) (EC 3.6.1.-, 3.6.1.66), encoded by lp_2267.
- H2O + NAD+ -> AMP + 2 H+ + NMN in the cytosol. NAD diphosphatase (EC 3.6.1.22, 3.6.1.9), encoded by lp_3123 or lp_1145.
- L Cystine [cytosol] -> L Cystine [periplasm]. Cystine efflux transport, encoded by lp_0595.
- ATP [cytosol] + Glycerophosphoglycerol [periplasm] + H2O [cytosol] -> ADP [cytosol] + Glycerophosphoglycerol [cytosol] + H+ [cytosol] + Phosphate [cytosol]. Sn-glycerol-3-phosphoglycerol transport via ABC system (periplasm), encoded by lp_1327 and lp_1325.
- ATP [cytosol] + Glycerophosphoserine [periplasm] + H2O [cytosol] -> ADP [cytosol] + Glycerophosphoserine [cytosol] + H+ [cytosol] + Phosphate [cytosol]. Sn-glycerol-3-phosphoserine transport via ABC system (periplasm), encoded by lp_1327 and lp_1325.
- L-Carnitine [periplasm] + H+ [periplasm] <-> L-Carnitine [cytosol] + H+ [cytosol]. L-carnitine outward transport (H+ antiport), no gene assigned.
- ATP + H+ + Octanoate (n-C8:0) -> AMP + Octanoate (protein bound) + Diphosphate in the cytosol. Octanoate non-lipoylated apo domain ligase, encoded by lp_2734.
- GDP + H2O -> GMP + H+ + Phosphate in the cytosol. Nucleoside diphosphatase  GDP (EC 3.6.1.42, 3.6.1.5, 3.6.1.6), encoded by lp_0864.
- GMP + H2O -> Guanosine + Phosphate in the cytosol. 5'-nucleotidase (GMP) (EC 3.1.3.5), encoded by lp_2235.
- H+ + NADH + O2 + Phenylpropanoate -> Cis-3-(3-carboxyethyl)-3,5-cyclohexadiene-1,2-diol + NAD+ in the cytosol. Phenylpropanoate Dioxygenase (EC 1.14.12.19), encoded by lp_3572.
- ATP [cytosol] + Sn-Glycero-3-phosphocholine [periplasm] + H2O [cytosol] -> ADP [cytosol] + Sn-Glycero-3-phosphocholine [cytosol] + H+ [cytosol] + Phosphate [cytosol]. Sn-glycerol-3-phosphocholine transport via ABC system (periplasm), encoded by lp_1327 and lp_1325.
- GMP-N-?-(N-?-acetyl lysine methyl ester) 5'-phosphoramidate + H2O -> GMP + N-?-acetyl lysine methyl ester in the cytosol. Purine Nucleoside Phorphoramidase, encoded by lp_1454.
- L-alanine-D-glutamate-meso-2,6-diaminoheptanedioate-D-alanine + H2O -> L-alanine-D-glutamate-meso-2,6-diaminoheptanedioate + D-Alanine in the cytosol. Tetrapeptide L,D-carboxypeptidase, encoded by lp_1768.
- H+ [periplasm] + L-Proline [periplasm] <-> H+ [cytosol] + L-Proline [cytosol]. L-proline reversible transport via proton symport (periplasm), no gene assigned.
- H+ [periplasm] + L-Serine [periplasm] -> H+ [cytosol] + L-Serine [cytosol]. L-serine reversible transport via proton symport (periplasm), encoded by lp_0502.
- ATP + H+ + L-Serine <-> Diphosphate + L-seryl-AMP in the cytosol. (L-seryl)adenylate synthase, encoded by lp_0581.
- NADP+ + L-Serine <-> 2-Aminomalonate semialdehyde + H+ + NADPH in the cytosol. L-serine dehydrogenase (EC 1.1.1.276), encoded by lp_3096.
- NADP+ + D-Serine <-> 2-Aminomalonate semialdehyde + H+ + NADPH in the cytosol. D-serine dehydrogenase, encoded by lp_3096.
- Phosphoenolpyruvate [cytosol] + D-Sorbitol [periplasm] -> Pyruvate [cytosol] + D-Sorbitol 6-phosphate [cytosol]. D-sorbitol transport via PEP:Pyr PTS (periplasm), encoded by lp_3653 and lp_3618 and lp_3654.
- Cellobiose [extracellular space] + Phosphoenolpyruvate [cytosol] -> 6-Phospho-beta-D-glucosyl-(1,4)-D-glucose [cytosol] + Pyruvate [cytosol]. Cellobiose transport via PEPPyr PTS, encoded by lp_0439.

Subsystem: MetaDraft reactions usr-iML1515